iCB925 (desmondlun/MOST): Terpenoid backbone biosynthesis
Organism: an organism or community that the file does not name
26 reactions and 13 genes.

1. DXPRI
   2me4p + nadp ⇌ dxyl5p + h + nadph  (cytoplasm)
   Genes: Cbei_1195

2. 1-deoxy-D-xylulose 5-phosphate synthase (DXPS), EC 2.2.1.7
   g3p + h + pyr → co2 + dxyl5p  (cytoplasm)
   Genes: Cbei_1706

3. 2-C-methyl-D-erythritol 4-phosphate cytidylyltransferase (MEPCT), EC 2.7.7.60
   2me4p + ctp + h → 4c2me + ppi  (cytoplasm)
   Genes: Cbei_0129

4. 4-(cytidine 5'-diphospho)-2-C-methyl-D-erythritol kinase (CDPMEK), EC 2.7.1.148
   4c2me + atp → 2p4c2me + adp + h  (cytoplasm)
   Genes: Cbei_0394

5. 2-C-methyl-D-erythritol 2,4-cyclodiphosphate synthase (MECDPS), EC 4.6.1.12
   2p4c2me → 2mecdp + cmp  (cytoplasm)
   Genes: Cbei_0297

6. MECDPDH3
   2mecdp + fdxrd + h → fdxox + h2mb4p + h2o  (cytoplasm)
   Genes: Cbei_1197

7. DMADPDH
   h + h2mb4p + nadph → dmpp + h2o + nadp  (cytoplasm)
   Genes: Cbei_2545

8. Dimethylallyltranstransferase (DMATT), EC 2.5.1.1
   dmpp + ipdp → grdp + ppi  (cytoplasm)
   Genes: Cbei_1705 or Cbei_2969

9. Geranyltranstransferase (GRTT), EC 2.5.1.10
   grdp + ipdp → frdp + ppi  (cytoplasm)
   Genes: Cbei_1705 or Cbei_2969

10. Trans,trans,cis-geranylgeranyl diphosphate synthase (FT), EC 2.5.1.-
   frdp + ipdp → ppi + ttc-ggdp  (cytoplasm)
   Genes: Cbei_1192 or Cbei_1282

11. GGDPT
   ipdp + ttc-ggdp → ppi + ptppp  (cytoplasm)
   Genes: Cbei_1192

12. PTPPPT
   ipdp + ptppp → hxppp + ppi  (cytoplasm)
   Genes: Cbei_1192

13. HXPPPT
   hxppp + ipdp → hptppp + ppi  (cytoplasm)
   Genes: Cbei_1192

14. HPTPPPT
   hptppp + ipdp → otppp + ppi  (cytoplasm)
   Genes: Cbei_1192

15. OTPPPT
   ipdp + otppp → nnppp + ppi  (cytoplasm)
   Genes: Cbei_1192

16. NNPPPT
   ipdp + nnppp → dcppp + ppi  (cytoplasm)
   Genes: Cbei_1192

17. DCPPPT
   dcppp + ipdp → ppi + udcpdp  (cytoplasm)
   Genes: Cbei_1192 or Cbei_1282

18. IPDP
   7 ipdp + ttc-ggdp → 7 ppi + udcpdp  (cytoplasm)
   Genes: Cbei_1192 or Cbei_1282

19. Isopentenyl-diphosphate D-isomerase (IPDDI), EC 5.3.3.2
   ipdp ⇌ dmpp  (cytoplasm)
   Genes: Cbei_3081

20. 1-hydroxy-2-methyl-2-(E)-butenyl 4-diphosphate reductase (dmpp) (DMPPS), EC 1.17.1.2
   h + h2mb4p + nadh → dmpp + h2o + nad  (cytoplasm)
   Genes: Cbei_2545

21. IPDPOR
   h + h2mb4p + nadph → h2o + ipdp + nadp  (cytoplasm)
   Genes: Cbei_2545

22. GFDPS
   ggdp + ipdp → gfdp + ppi  (cytoplasm)
   Genes: Cbei_2455

23. HEXDPS
   gfdp + ipdp → hexdp + ppi  (cytoplasm)
   Genes: Cbei_2455

24. Trans-hexaprenyltranstransferase (HEXTT), EC 2.5.1.-
   hexdp + ipdp → hepdp + ppi  (cytoplasm)
   Genes: Cbei_2455

25. 1-hydroxy-2-methyl-2-(E)-butenyl 4-diphosphate reductase (ipdp) (IPDPS), EC 1.17.1.2
   h + h2mb4p + nadh → h2o + ipdp + nad  (cytoplasm)
   Genes: Cbei_2545

26. PROTDIS
   2mecdp + protdith → h + h2mb4p + h2o + protdis  (cytoplasm)
   Genes: Cbei_1197